Organism: Escherichia sp. 1_1_43
Category: Metabolite Pathway / Metabolic
Propagated by homology from SMP0001054

Summary:
Phospholipids are membrane components in E. coli. The major phospholipids of E. coli are phosphatidylethanolamine, phosphatidylglycerol, and cardiolipin. All phospholipids contain sn-glycerol-3-phosphate esterified with fatty acids at the sn-1 and sn-2 positions. The reaction starts from a glycerone phosphate (dihydroxyacetone phosphate) produced in glycolysis. The glycerone phosphate is transformed into an sn-glycerol 3-phosphate (glycerol 3 phosphate) by NADPH-driven glycerol-3-phosphate dehydrogenase. sn-Glycerol 3-phosphate is transformed to a 1-acyl-sn-glycerol 3-phosphate (lysophosphatidic acid). This can be achieved by an sn-glycerol-3-phosphate acyltransferase that interacts either with a long-chain acyl-CoA or with an acyl-[acp]. The 1-acyl-sn-glycerol 3-phosphate is transformed into a 1,2-diacyl-sn-glycerol 3-phosphate (phosphatidic acid) through a 1-acylglycerol-3-phosphate O-acyltransferase. This compound is then converted into a CPD-diacylglycerol through a CTP phosphatidate cytididyltransferase. CPD-diacylglycerol can be transformed either into an L-1-phosphatidylserine or an L-1-phosphatidylglycerol-phosphate through a phosphatidylserine synthase or a phosphatidylglycerophosphate synthase, respectively. The L-1-phosphatidylserine transforms into L-1-phosphatidylethanolamine through a phosphatidylserine decarboxylase. On the other hand, L-1-phosphatidylglycerol-phosphate gets transformed into an L-1-phosphatidyl-glycerol through a phosphatidylglycerophosphatase. These 2 products combine to produce a cardiolipin and an ethanolamine. The L-1 phosphatidyl-glycerol can also interact with cardiolipin synthase resulting in a glycerol and a cardiolipin.

Pathway: Phospholipid Biosynthesis CL(14:0/16:0/19:0cycw7/14:0) (SMP0611020)